One subsystem of Microcystis_aeruginosa_PCC_7941_net_KBase_model (jackmeersman/ComputationalBiologyResearch), a genome-scale metabolic model of Microcystis aeruginosa PCC 7941: 5 reactions and 5 genes.
The model file names no subsystems; reactions are grouped by the subsystem or pathway that their identifiers have in BiGG, VMH, KEGG or MetaCyc, so a group may be only a fragment of its pathway.

1. L Arabinose aldose ketose isomerase, EC 5.3.1.4
   L-Arabinose <=> L-Ribulose  (cytosol_0)
   Genes: kb|g.26112.CDS.4343 or kb|g.26112.CDS.3352

2. D xylose aldose ketose isomerase, EC 5.3.1.5
   Xylose <=> D-Lyxulose  (cytosol_0)
   Genes: kb|g.26112.CDS.1771

3. L xylulose 1 phosphate glycolaldehyde lyase glycerone phosphate forming, EC 4.1.2.19
   L-Xylulose 1-phosphate <=> Glycerone-phosphate + Glycolaldehyde  (cytosol_0)
   Genes: kb|g.26112.CDS.1742

4. UTP:alpha-D-glucose-1-phosphate uridylyltransferase, EC 2.7.7.9
   Glucose-1-phosphate + UTP => PPi + UDP-glucose  (cytosol_0)
   Genes: unknown gene

5. UDP glucose NAD 6 oxidoreductase, EC 1.1.1.22
   H2O + 2 NAD + UDP-glucose <=> 2 NADH + 3 H+ + UDPglucuronate  (cytosol_0)
   Genes: kb|g.26112.CDS.4380

Subsystem: Pentose and glucuronate interconversions